Fatty acid synthesis in Helicobacter pylori N6
Subsystem of AGORA2 Helicobacter pylori N6, a genome-scale metabolic model of Helicobacter pylori N6, version 2.01. It holds 100 reactions and 6 genes.
Reactions are grouped by the subsystem they have in other AGORA2 strains.

reaction | equation | compartment | EC | gene rule | PMID
2-methylpropionyl-ACPmalonyl-[acyl-carrier-protein] C-acyltransferase (decarboxylating) | 2-methylpropionyl-ACP,isobutyryl-ACP + H+ + Malonyl-[acyl-carrier protein] → 4-methyl-3-oxo-pentanoyl-ACP + acyl carrier protein + CO2 | cytoplasm | 2.3.1.41 | HPN6_RS02070 and HPN6_RS06195 | -
4-methyl-3-oxo-pentanoyl-ACPNADP+ oxidoreductase | 4-methyl-3-oxo-pentanoyl-ACP + H+ + NADPH ⇌ 4-methyl-3-hydroxy-pentanoyl-ACP + NADP+ | cytoplasm | 1.1.1.100 | HPN6_RS02080 or HPN6_RS00490 | -
acyl-[acyl-carrier-protein] synthetase  (n-C12:0) | acyl carrier protein + ATP + laurate → AMP + Dodecanoyl-ACP (n-C12:0ACP) + Diphosphate | cytoplasm | 6.2.1.20 | - | -
3-oxoacyl-[acyl-carrier-protein] synthase (n-C14:0) | Dodecanoyl-ACP (n-C12:0ACP) + H+ + Malonyl-[acyl-carrier protein] → 3-Oxotetradecanoyl-[acyl-carrier protein] + acyl carrier protein + CO2 | cytoplasm | 2.3.1.41 | HPN6_RS06195 and HPN6_RS02070 | -
3-oxoacyl-[acyl-carrier-protein] reductase (n-C14:0) | 3-Oxotetradecanoyl-[acyl-carrier protein] + H+ + NADPH ⇌ (R)-3-Hydroxytetradecanoyl-[acyl-carrier protein] + NADP+ | cytoplasm | 1.1.1.100 | HPN6_RS02080 or HPN6_RS00490 or WP_001160829.1 | -
3-hydroxyacyl-[acyl-carrier-protein] dehydratase (n-C14:0) | (R)-3-Hydroxytetradecanoyl-[acyl-carrier protein] → H2O + trans-Tetradec-2-enoyl-[acyl-carrier protein] | cytoplasm | 4.2.1.59 | - | -
enoyl-[acyl-carrier-protein] reductase (NADH) (n-C14:0) | H+ + NADH + trans-Tetradec-2-enoyl-[acyl-carrier protein] → Myristoyl-ACP (n-C14:0ACP) + NAD+ | cytoplasm | 1.3.1.9 | HPN6_RS06230 | -
3-oxoacyl-[acyl-carrier-protein] synthase (n-C16:0) | H+ + Malonyl-[acyl-carrier protein] + Myristoyl-ACP (n-C14:0ACP) → 3-Oxohexadecanoyl-[acyl-carrier protein] + acyl carrier protein + CO2 | cytoplasm | 2.3.1.41 | HPN6_RS02070 and HPN6_RS06195 | -
3-oxoacyl-[acyl-carrier-protein] reductase (n-C16:0) | 3-Oxohexadecanoyl-[acyl-carrier protein] + H+ + NADPH ⇌ R-3-hydroxypalmitoyl-[acyl-carrier protein] + NADP+ | cytoplasm | 1.1.1.100 | HPN6_RS00490 or HPN6_RS02080 or WP_001160829.1 | -
3-methylbutanoyl-ACPmalonyl-[acyl-carrier-protein] C-acyltransferase (decarboxylating) | 3-methylbutanoyl-ACP,isovaleryl-ACP + H+ + Malonyl-[acyl-carrier protein] → 5-methyl-3-oxo-hexanoyl-ACP + acyl carrier protein + CO2 | cytoplasm | 2.3.1.41 | HPN6_RS06195 and HPN6_RS02070 | -
5-methyl-3-oxo-hexanoyl-ACPNADP+ oxidoreductase | 5-methyl-3-oxo-hexanoyl-ACP + H+ + NADPH ⇌ 5-methyl-3-hydroxy-hexanoyl-ACP + NADP+ | cytoplasm | 1.1.1.100 | HPN6_RS02080 or HPN6_RS00490 | -
5-methyl-3-hydroxy-hexanoyl-ACP hydro-lyase | 5-methyl-3-hydroxy-hexanoyl-ACP → 5-methyl-trans-hex-2-enoyl-ACP + H2O | cytoplasm | 4.2.1.59 | - | -
5-methyl-trans-hex-2-enoyl-ACPNAD+ oxidoreductase (A-specific) | 5-methyl-trans-hex-2-enoyl-ACP + H+ + NADH → 5-methyl-hexanoyl-ACP + NAD+ | cytoplasm | 1.3.1.9 | HPN6_RS06230 | -
5-methyl-hexanoyl-ACPmalonyl-[acyl-carrier-protein] C-acyltransferase (decarboxylating) | 5-methyl-hexanoyl-ACP + H+ + Malonyl-[acyl-carrier protein] → 7-methyl-3-oxo-octanoyl-ACP + acyl carrier protein + CO2 | cytoplasm | 2.3.1.41 | HPN6_RS02070 and HPN6_RS06195 | -
7-methyl-3-oxo-octanoyl-ACPNADP+ oxidoreductase | 7-methyl-3-oxo-octanoyl-ACP + H+ + NADPH ⇌ 7-methyl-3-hydroxy-octanoyl-ACP + NADP+ | cytoplasm | 1.1.1.100 | HPN6_RS00490 or HPN6_RS02080 | -
7-methyl-3-hydroxy-octanoyl-ACP hydro-lyase | 7-methyl-3-hydroxy-octanoyl-ACP → 7-methyl-trans-oct-2-enoyl-ACP + H2O | cytoplasm | 4.2.1.59 | - | -
7-methyl-trans-oct-2-enoyl-ACPNAD+ oxidoreductase (A-specific) | 7-methyl-trans-oct-2-enoyl-ACP + H+ + NADH → 7-methyl-octanoyl-ACP + NAD+ | cytoplasm | 1.3.1.9 | HPN6_RS06230 | -
7-methyl-octanoyl-ACPmalonyl-[acyl-carrier-protein] C-acyltransferase (decarboxylating) | 7-methyl-octanoyl-ACP + H+ + Malonyl-[acyl-carrier protein] → 9-methyl-3-oxo-decanoyl-ACP + acyl carrier protein + CO2 | cytoplasm | 2.3.1.41 | HPN6_RS06195 and HPN6_RS02070 | -
9-methyl-3-oxo-decanoyl-ACPNADP+ oxidoreductase | 9-methyl-3-oxo-decanoyl-ACP + H+ + NADPH ⇌ 9-methyl-3-hydroxy-decanoyl-ACP + NADP+ | cytoplasm | 1.1.1.100 | HPN6_RS02080 or HPN6_RS00490 | -
9-methyl-3-hydroxy-decanoyl-ACP hydro-lyase | 9-methyl-3-hydroxy-decanoyl-ACP → 9-methyl-trans-dec-2-enoyl-ACP + H2O | cytoplasm | 4.2.1.59 | - | -
9-methyl-trans-dec-2-enoyl-ACPNAD+ oxidoreductase (A-specific) | 9-methyl-trans-dec-2-enoyl-ACP + H+ + NADH → 9-methyl-decanoyl-ACP + NAD+ | cytoplasm | 1.3.1.9 | HPN6_RS06230 | -
9-methyl-decanoyl-ACPmalonyl-[acyl-carrier-protein] C-acyltransferase (decarboxylating) | 9-methyl-decanoyl-ACP + H+ + Malonyl-[acyl-carrier protein] → 11-methyl-3-oxo-dodecanoyl-ACP + acyl carrier protein + CO2 | cytoplasm | 2.3.1.41 | HPN6_RS06195 and HPN6_RS02070 | -
11-methyl-3-oxo-dodecanoyl-ACPNADP+ oxidoreductase | 11-methyl-3-oxo-dodecanoyl-ACP + H+ + NADPH ⇌ 11-methyl-3-hydroxy-dodecanoyl-ACP + NADP+ | cytoplasm | 1.1.1.100 | HPN6_RS00490 or HPN6_RS02080 | -
11-methyl-3-hydroxy-dodecanoyl-ACP hydro-lyase | 11-methyl-3-hydroxy-dodecanoyl-ACP → 11-methyl-trans-dodec-2-enoyl-ACP + H2O | cytoplasm | 4.2.1.59 | - | -
11-methyl-trans-dodec-2-enoyl-ACPNAD+ oxidoreductase (A-specific) | 11-methyl-trans-dodec-2-enoyl-ACP + H+ + NADH → 11-methyl-dodecanoyl-ACP + NAD+ | cytoplasm | 1.3.1.9 | HPN6_RS06230 | -
11-methyl-dodecanoyl-ACPmalonyl-[acyl-carrier-protein] C-acyltransferase (decarboxylating) | 11-methyl-dodecanoyl-ACP + H+ + Malonyl-[acyl-carrier protein] → 13-methyl-3-oxo-tetra-decanoyl-ACP + acyl carrier protein + CO2 | cytoplasm | 2.3.1.41 | HPN6_RS02070 and HPN6_RS06195 | -
13-methyl-3-oxo-tetra-decanoyl-ACPNADP+ oxidoreductase | 13-methyl-3-oxo-tetra-decanoyl-ACP + H+ + NADPH ⇌ 13-methyl-3-hydroxy-tetra-decanoyl-ACP + NADP+ | cytoplasm | 1.1.1.100 | HPN6_RS00490 or HPN6_RS02080 | -
13-methyl-3-hydroxy-tetra-decanoyl-ACP hydro-lyase | 13-methyl-3-hydroxy-tetra-decanoyl-ACP → 13-methyl-trans-tetra-dec-2-enoyl-ACP + H2O | cytoplasm | 4.2.1.59 | - | -
13-methyl-trans-tetra-dec-2-enoyl-ACPNAD+ oxidoreductase (A-specific) | 13-methyl-trans-tetra-dec-2-enoyl-ACP + H+ + NADH → 13-methyl-tetra-decanoyl-ACP + NAD+ | cytoplasm | 1.3.1.9 | HPN6_RS06230 | -
13-methyl-tetra-decanoyl-ACPmalonyl-[acyl-carrier-protein] C-acyltransferase (decarboxylating) | 13-methyl-tetra-decanoyl-ACP + H+ + Malonyl-[acyl-carrier protein] → 15-methyl-3-oxo-hexa-decanoyl-ACP + acyl carrier protein + CO2 | cytoplasm | 2.3.1.41 | HPN6_RS02070 and HPN6_RS06195 | -
15-methyl-3-oxo-hexa-decanoyl-ACPNADP+ oxidoreductase | 15-methyl-3-oxo-hexa-decanoyl-ACP + H+ + NADPH ⇌ 15-methyl-3-hydroxy-hexa-decanoyl-ACP + NADP+ | cytoplasm | 1.1.1.100 | HPN6_RS02080 or HPN6_RS00490 | -
15-methyl-3-hydroxy-hexa-decanoyl-ACP hydro-lyase | 15-methyl-3-hydroxy-hexa-decanoyl-ACP → 15-methyl-trans-hexa-dec-2-enoyl-ACP + H2O | cytoplasm | 4.2.1.59 | - | -
15-methyl-trans-hexa-dec-2-enoyl-ACPNAD+ oxidoreductase (A-specific) | 15-methyl-trans-hexa-dec-2-enoyl-ACP + H+ + NADH → 15-methyl-hexa-decanoyl-ACP + NAD+ | cytoplasm | 1.3.1.9 | HPN6_RS06230 | -
4-methyl-3-oxo-hexanoyl-ACPmalonyl-[acyl-carrier-protein] C-acyltransferase (decarboxylating) | 2-methylbutanoyl-ACP,2-methylbutyryl-ACP + H+ + Malonyl-[acyl-carrier protein] → 4-methyl-3-oxo-hexanoyl-ACP + acyl carrier protein + CO2 | cytoplasm | 2.3.1.41 | HPN6_RS06195 and HPN6_RS02070 | -
4-methyl-3-oxo-hexanoyl-ACPNADP+ oxidoreductase | 4-methyl-3-oxo-hexanoyl-ACP + H+ + NADPH ⇌ 4-methyl-3-hydroxy-hexanoyl-ACP + NADP+ | cytoplasm | 1.1.1.100 | HPN6_RS00490 or HPN6_RS02080 | -
4-methyl-3-hydroxy-hexanoyl-ACP hydro-lyase | 4-methyl-3-hydroxy-hexanoyl-ACP → 4-methyl-trans-hex-2-enoyl-ACP + H2O | cytoplasm | 4.2.1.59 | - | -
4-methyl-trans-hex-2-enoyl-ACPNAD+ oxidoreductase (A-specific) | 4-methyl-trans-hex-2-enoyl-ACP + H+ + NADH → 4-methyl-hexanoyl-ACP + NAD+ | cytoplasm | 1.3.1.9 | HPN6_RS06230 | -
4-methyl-hexanoyl-ACPmalonyl-[acyl-carrier-protein] C-acyltransferase (decarboxylating) | 4-methyl-hexanoyl-ACP + H+ + Malonyl-[acyl-carrier protein] → 6-methyl-3-oxo-octanoyl-ACP + acyl carrier protein + CO2 | cytoplasm | 2.3.1.41 | HPN6_RS06195 and HPN6_RS02070 | -
6-methyl-3-oxo-octanoyl-ACPNADP+ oxidoreductase | 6-methyl-3-oxo-octanoyl-ACP + H+ + NADPH ⇌ 6-methyl-3-hydroxy-octanoyl-ACP + NADP+ | cytoplasm | 1.1.1.100 | HPN6_RS00490 or HPN6_RS02080 | -
6-methyl-3-hydroxy-octanoyl-ACP hydro-lyase | 6-methyl-3-hydroxy-octanoyl-ACP → 6-methyl-trans-oct-2-enoyl-ACP + H2O | cytoplasm | 4.2.1.59 | - | -
6-methyl-trans-oct-2-enoyl-ACPNAD+ oxidoreductase (A-specific) | 6-methyl-trans-oct-2-enoyl-ACP + H+ + NADH → 6-methyl-octanoyl-ACP + NAD+ | cytoplasm | 1.3.1.9 | HPN6_RS06230 | -
6-methyl-octanoyl-ACPmalonyl-[acyl-carrier-protein] C-acyltransferase (decarboxylating) | 6-methyl-octanoyl-ACP + H+ + Malonyl-[acyl-carrier protein] → 8-methyl-3-oxo-decanoyl-ACP + acyl carrier protein + CO2 | cytoplasm | 2.3.1.41 | HPN6_RS02070 and HPN6_RS06195 | -
8-methyl-3-oxo-decanoyl-ACPNADP+ oxidoreductase | 8-methyl-3-oxo-decanoyl-ACP + H+ + NADPH ⇌ 8-methyl-3-hydroxy-decanoyl-ACP + NADP+ | cytoplasm | 1.1.1.100 | HPN6_RS00490 or HPN6_RS02080 | -
8-methyl-3-hydroxy-decanoyl-ACP hydro-lyase | 8-methyl-3-hydroxy-decanoyl-ACP → 8-methyl-trans-dec-2-enoyl-ACP + H2O | cytoplasm | 4.2.1.59 | - | -
8-methyl-trans-dec-2-enoyl-ACPNAD+ oxidoreductase (A-specific) | 8-methyl-trans-dec-2-enoyl-ACP + H+ + NADH → 8-methyl-decanoyl-ACP + NAD+ | cytoplasm | 1.3.1.9 | HPN6_RS06230 | -
8-methyl-decanoyl-ACPmalonyl-[acyl-carrier-protein] C-acyltransferase (decarboxylating) | 8-methyl-decanoyl-ACP + H+ + Malonyl-[acyl-carrier protein] → 10-methyl-3-oxo-dodecanoyl-ACP + acyl carrier protein + CO2 | cytoplasm | 2.3.1.41 | HPN6_RS02070 and HPN6_RS06195 | -
10-methyl-3-oxo-dodecanoyl-ACPNADP+ oxidoreductase | 10-methyl-3-oxo-dodecanoyl-ACP + H+ + NADPH ⇌ 10-methyl-3-hydroxy-dodecanoyl-ACP + NADP+ | cytoplasm | 1.1.1.100 | HPN6_RS02080 or HPN6_RS00490 | -
10-methyl-3-hydroxy-dodecanoyl-ACP hydro-lyase | 10-methyl-3-hydroxy-dodecanoyl-ACP → 10-methyl-trans-dodec-2-enoyl-ACP + H2O | cytoplasm | 4.2.1.59 | - | -
10-methyl-trans-dodec-2-enoyl-ACPNAD+ oxidoreductase (A-specific) | 10-methyl-trans-dodec-2-enoyl-ACP + H+ + NADH → 10-methyl-dodecanoyl-ACP + NAD+ | cytoplasm | 1.3.1.9 | HPN6_RS06230 | -
10-methyl-dodecanoyl-ACPmalonyl-[acyl-carrier-protein] C-acyltransferase (decarboxylating) | 10-methyl-dodecanoyl-ACP + H+ + Malonyl-[acyl-carrier protein] → 12-methyl-3-oxo-tetra-decanoyl-ACP + acyl carrier protein + CO2 | cytoplasm | 2.3.1.41 | HPN6_RS02070 and HPN6_RS06195 | -
12-methyl-3-oxo-tetra-decanoyl-ACPNADP+ oxidoreductase | 12-methyl-3-oxo-tetra-decanoyl-ACP + H+ + NADPH ⇌ 12-methyl-3-hydroxy-tetra-decanoyl-ACP + NADP+ | cytoplasm | 1.1.1.100 | HPN6_RS02080 or HPN6_RS00490 | -
12-methyl-3-hydroxy-tetra-decanoyl-ACP hydro-lyase | 12-methyl-3-hydroxy-tetra-decanoyl-ACP → 12-methyl-trans-tetra-dec-2-enoyl-ACP + H2O | cytoplasm | 4.2.1.59 | - | -
12-methyl-trans-tetra-dec-2-enoyl-ACPNAD+ oxidoreductase (A-specific) | 12-methyl-trans-tetra-dec-2-enoyl-ACP + H+ + NADH → 12-methyl-tetra-decanoyl-ACP + NAD+ | cytoplasm | 1.3.1.9 | HPN6_RS06230 | -
12-methyl-tetra-decanoyl-ACPmalonyl-[acyl-carrier-protein] C-acyltransferase (decarboxylating) | 12-methyl-tetra-decanoyl-ACP + H+ + Malonyl-[acyl-carrier protein] → 14-methyl-3-oxo-hexa-decanoyl-ACP + acyl carrier protein + CO2 | cytoplasm | 2.3.1.41 | HPN6_RS02070 and HPN6_RS06195 | -
14-methyl-3-oxo-hexa-decanoyl-ACPNADP+ oxidoreductase | 14-methyl-3-oxo-hexa-decanoyl-ACP + H+ + NADPH ⇌ 14-methyl-3-hydroxy-hexa-decanoyl-ACP + NADP+ | cytoplasm | 1.1.1.100 | HPN6_RS02080 or HPN6_RS00490 | -
14-methyl-3-hydroxy-hexa-decanoyl-ACP hydro-lyase | 14-methyl-3-hydroxy-hexa-decanoyl-ACP → 14-methyl-trans-hexa-dec-2-enoyl-ACP + H2O | cytoplasm | 4.2.1.59 | - | -
14-methyl-trans-hexa-dec-2-enoyl-ACPNAD+ oxidoreductase (A-specific) | 14-methyl-trans-hexa-dec-2-enoyl-ACP + H+ + NADH → 14-methyl-hexa-decanoyl-ACP + NAD+ | cytoplasm | 1.3.1.9 | HPN6_RS06230 | -
10-methyl-trans-undec-2-enoyl-ACPNAD+ oxidoreductase (A-specific) | 10-methyl-trans-undec-2-enoyl-ACP + H+ + NADH → 10-methyl-undecanoyl-ACP + NAD+ | cytoplasm | 1.3.1.9 | HPN6_RS06230 | -
10-methyl-undecanoyl-ACPmalonyl-[acyl-carrier-protein] C-acyltransferase (decarboxylating) | 10-methyl-undecanoyl-ACP + H+ + Malonyl-[acyl-carrier protein] → 12-methyl-3-oxo-tridecanoyl-ACP + acyl carrier protein + CO2 | cytoplasm | 2.3.1.41 | HPN6_RS06195 and HPN6_RS02070 | -
12-methyl-3-oxo-tridecanoyl-ACPNADP+ oxidoreductase | 12-methyl-3-oxo-tridecanoyl-ACP + H+ + NADPH ⇌ 12-methyl-3-hydroxy-tridecanoyl-ACP + NADP+ | cytoplasm | 1.1.1.100 | HPN6_RS00490 or HPN6_RS02080 | -
12-methyl-trans-tridec-2-enoyl-ACPNAD+ oxidoreductase (A-specific) | 12-methyl-trans-tridec-2-enoyl-ACP + H+ + NADH → 12-methyl-tridecanoyl-ACP + NAD+ | cytoplasm | 1.3.1.9 | HPN6_RS06230 | -
12-methyl-tridecanoyl-ACPmalonyl-[acyl-carrier-protein] C-acyltransferase (decarboxylating) | 12-methyl-tridecanoyl-ACP + H+ + Malonyl-[acyl-carrier protein] → 14-methyl-3-oxo-pentadecanoyl-ACP + acyl carrier protein + CO2 | cytoplasm | 2.3.1.41 | HPN6_RS02070 and HPN6_RS06195 | -
14-methyl-3-oxo-pentadecanoyl-ACPNADP+ oxidoreductase | 14-methyl-3-oxo-pentadecanoyl-ACP + H+ + NADPH ⇌ 14-methyl-3-hydroxy-pentadecanoyl-ACP + NADP+ | cytoplasm | 1.1.1.100 | HPN6_RS02080 or HPN6_RS00490 | -
14-methyl-trans-pentadec-2-enoyl-ACPNAD+ oxidoreductase (A-specific) | 14-methyl-trans-pentadec-2-enoyl-ACP + H+ + NADH → 14-methyl-pentadecanoyl-ACP + NAD+ | cytoplasm | 1.3.1.9 | HPN6_RS06230 | -
enoyl-[acyl-carrier-protein] reductase (NADH) (n-C16:0) | H+ + NADH + trans-Hexadec-2-enoyl-[acyl-carrier protein] → NAD+ + Palmitoyl-ACP (n-C16:0ACP) | cytoplasm | 1.3.1.9 | HPN6_RS06230 | -
3-oxoacyl-[acyl-carrier-protein] synthase (n-C18:0) | H+ + Malonyl-[acyl-carrier protein] + Palmitoyl-ACP (n-C16:0ACP) → 3-Oxooctadecanoyl-[acyl-carrier protein] + acyl carrier protein + CO2 | cytoplasm | 2.3.1.41 | HPN6_RS02070 and HPN6_RS06195 | -
3-oxoacyl-[acyl-carrier-protein] reductase (n-C18:0) | 3-Oxooctadecanoyl-[acyl-carrier protein] + H+ + NADPH ⇌ (R)-3-Hydroxyoctadecanoyl-[acyl-carrier protein] + NADP+ | cytoplasm | 1.1.1.100 | HPN6_RS02080 or HPN6_RS00490 | -
enoyl-[acyl-carrier-protein] reductase (NADH) (n-C18:0) | H+ + NADH + trans-octadec-2-enoyl-[acyl-carrier protein] → NAD+ + Octadecanoyl-ACP (n-C18:0ACP) | cytoplasm | 1.3.1.9 | HPN6_RS06230 | -
4-methyl-trans-pent-2-enoyl-ACPNAD+ oxidoreductase (A-specific) | 4-methyl-trans-pent-2-enoyl-ACP + H+ + NADH → 4-methyl-pentanoyl-ACP + NAD+ | cytoplasm | 1.3.1.9 | HPN6_RS06230 | -
4-methyl-pentanoyl-ACPmalonyl-[acyl-carrier-protein] C-acyltransferase (decarboxylating) | 4-methyl-pentanoyl-ACP + H+ + Malonyl-[acyl-carrier protein] → 6-methyl-3-oxo-heptanoyl-ACP + acyl carrier protein + CO2 | cytoplasm | 2.3.1.41 | HPN6_RS06195 and HPN6_RS02070 | -
6-methyl-3-oxo-heptanoyl-ACPNADP+ oxidoreductase | 6-methyl-3-oxo-heptanoyl-ACP + H+ + NADPH ⇌ 6-methyl-3-hydroxy-heptanoyl-ACP + NADP+ | cytoplasm | 1.1.1.100 | HPN6_RS02080 or HPN6_RS00490 | -
6-methyl-trans-hept-2-enoyl-ACPNAD+ oxidoreductase (A-specific) | 6-methyl-trans-hept-2-enoyl-ACP + H+ + NADH → 6-methyl-heptanoyl-ACP + NAD+ | cytoplasm | 1.3.1.9 | HPN6_RS06230 | -
6-methyl-heptanoyl-ACPmalonyl-[acyl-carrier-protein] C-acyltransferase (decarboxylating) | 6-methyl-heptanoyl-ACP + H+ + Malonyl-[acyl-carrier protein] → 8-methyl-3-oxo-nonanoyl-ACP + acyl carrier protein + CO2 | cytoplasm | 2.3.1.41 | HPN6_RS02070 and HPN6_RS06195 | -
8-methyl-3-oxo-nonanoyl-ACPNADP+ oxidoreductase | 8-methyl-3-oxo-nonanoyl-ACP + H+ + NADPH ⇌ 8-methyl-3-hydroxy-nonanoyl-ACP + NADP+ | cytoplasm | 1.1.1.100 | HPN6_RS02080 or HPN6_RS00490 | -
8-methyl-trans-non-2-enoyl-ACPNAD+ oxidoreductase (A-specific) | 8-methyl-trans-non-2-enoyl-ACP + H+ + NADH → 8-methyl-nonanoyl-ACP + NAD+ | cytoplasm | 1.3.1.9 | HPN6_RS06230 | -
8-methyl-nonanoyl-ACPmalonyl-[acyl-carrier-protein] C-acyltransferase (decarboxylating) | 8-methyl-nonanoyl-ACP + H+ + Malonyl-[acyl-carrier protein] → 10-methyl-3-oxo-undecanoyl-ACP + acyl carrier protein + CO2 | cytoplasm | 2.3.1.41 | HPN6_RS02070 and HPN6_RS06195 | -
10-methyl-3-oxo-undecanoyl-ACPNADP+ oxidoreductase | 10-methyl-3-oxo-undecanoyl-ACP + H+ + NADPH ⇌ 10-methyl-3-hydroxy-undecanoyl-ACP + NADP+ | cytoplasm | 1.1.1.100 | HPN6_RS02080 or HPN6_RS00490 | -
Fatty-Acid- Coenzyme A Ligase (Tetradecanoate) | ATP + CoA + tetradecanoate (n-C14:0) → AMP + Diphosphate + Tetradecanoyl-CoA (n-C14:0CoA) | cytoplasm | 6.2.1.3 | - | -
beta-ketoacyl-ACP synthase | Acetyl-ACP + H+ + Malonyl-[acyl-carrier protein] → acyl carrier protein + Acetoacetyl-ACP + CO2 | cytoplasm | 2.3.1.41 | HPN6_RS02070 and HPN6_RS06195 | -
3-oxoacyl-[acyl-carrier-protein] reductase (n-C4:0) | Acetoacetyl-ACP + H+ + NADPH ⇌ (3R)-3-Hydroxyacyl-[acyl-carrier protein] + NADP+ | cytoplasm | 1.1.1.100 | HPN6_RS02080 or HPN6_RS00490 or WP_001160829.1 | -
3-hydroxyacyl-[acyl-carrier-protein] dehydratase (n-C4:0) | (3R)-3-Hydroxyacyl-[acyl-carrier protein] → But-2-enoyl-[acyl-carrier protein] + H2O | cytoplasm | 4.2.1.59 | - | -
enoyl-[acyl-carrier-protein] reductase (NADH) (n-C4:0) | But-2-enoyl-[acyl-carrier protein] + H+ + NADH → Butyryl-ACP (n-C4:0ACP) + NAD+ | cytoplasm | 1.3.1.9 | HPN6_RS06230 | -
3-oxoacyl-[acyl-carrier-protein] synthase (n-C6:0) | Butyryl-ACP (n-C4:0ACP) + H+ + Malonyl-[acyl-carrier protein] → 3-Oxohexanoyl-[acyl-carrier protein] + acyl carrier protein + CO2 | cytoplasm | 2.3.1.41 | HPN6_RS06195 and HPN6_RS02070 | -
3-oxoacyl-[acyl-carrier-protein] reductase (n-C6:0) | 3-Oxohexanoyl-[acyl-carrier protein] + H+ + NADPH ⇌ (R)-3-Hydroxyhexanoyl-[acyl-carrier protein] + NADP+ | cytoplasm | 1.1.1.100 | HPN6_RS00490 or HPN6_RS02080 or WP_001160829.1 | -
3-hydroxyacyl-[acyl-carrier-protein] dehydratase (n-C6:0) | (R)-3-Hydroxyhexanoyl-[acyl-carrier protein] → H2O + trans-Hex-2-enoyl-[acyl-carrier protein] | cytoplasm | 4.2.1.59 | - | -
enoyl-[acyl-carrier-protein] reductase (NADH) (n-C6:0) | H+ + NADH + trans-Hex-2-enoyl-[acyl-carrier protein] → Hexanoyl-ACP (n-C6:0ACP) + NAD+ | cytoplasm | 1.3.1.9 | HPN6_RS06230 | -
3-oxoacyl-[acyl-carrier-protein] synthase (n-C8:0) | H+ + Hexanoyl-ACP (n-C6:0ACP) + Malonyl-[acyl-carrier protein] → 3-Oxooctanoyl-[acyl-carrier protein] + acyl carrier protein + CO2 | cytoplasm | 2.3.1.41 | HPN6_RS02070 and HPN6_RS06195 | -
3-oxoacyl-[acyl-carrier-protein] reductase (n-C8:0) | 3-Oxooctanoyl-[acyl-carrier protein] + H+ + NADPH ⇌ (R)-3-Hydroxyoctanoyl-[acyl-carrier protein] + NADP+ | cytoplasm | 1.1.1.100 | HPN6_RS02080 or HPN6_RS00490 or WP_001160829.1 | -
3-hydroxyacyl-[acyl-carrier-protein] dehydratase (n-C8:0) | (R)-3-Hydroxyoctanoyl-[acyl-carrier protein] → H2O + trans-Oct-2-enoyl-[acyl-carrier protein] | cytoplasm | 4.2.1.59 | - | -
enoyl-[acyl-carrier-protein] reductase (NADH) (n-C8:0) | H+ + NADH + trans-Oct-2-enoyl-[acyl-carrier protein] → NAD+ + Octanoyl-ACP (n-C8:0ACP) | cytoplasm | 1.3.1.9 | HPN6_RS06230 | -
3-oxoacyl-[acyl-carrier-protein] synthase (n-C10:0) | H+ + Malonyl-[acyl-carrier protein] + Octanoyl-ACP (n-C8:0ACP) → 3-Oxodecanoyl-[acyl-carrier protein] + acyl carrier protein + CO2 | cytoplasm | 2.3.1.41 | HPN6_RS06195 and HPN6_RS02070 | -
3-oxoacyl-[acyl-carrier-protein] reductase (n-C10:0) | 3-Oxodecanoyl-[acyl-carrier protein] + H+ + NADPH ⇌ (R)-3-Hydroxydecanoyl-[acyl-carrier protein] + NADP+ | cytoplasm | 1.1.1.100 | HPN6_RS02080 or HPN6_RS00490 or WP_001160829.1 | -
3-hydroxyacyl-[acyl-carrier-protein] dehydratase (n-C10:0) | (R)-3-Hydroxydecanoyl-[acyl-carrier protein] → H2O + trans-Dec-2-enoyl-[acyl-carrier protein] | cytoplasm | 4.2.1.59 | - | -
enoyl-[acyl-carrier-protein] reductase (NADH) (n-C10:0) | H+ + NADH + trans-Dec-2-enoyl-[acyl-carrier protein] → Decanoyl-ACP (n-C10:0ACP) + NAD+ | cytoplasm | 1.3.1.9 | HPN6_RS06230 | -
3-oxoacyl-[acyl-carrier-protein] synthase (n-C12:0) | Decanoyl-ACP (n-C10:0ACP) + H+ + Malonyl-[acyl-carrier protein] → 3-Oxododecanoyl-[acyl-carrier protein] + acyl carrier protein + CO2 | cytoplasm | 2.3.1.41 | HPN6_RS06195 and HPN6_RS02070 | -
3-oxoacyl-[acyl-carrier-protein] reductase (n-C12:0) | 3-Oxododecanoyl-[acyl-carrier protein] + H+ + NADPH ⇌ (R)-3-Hydroxydodecanoyl-[acyl-carrier protein] + NADP+ | cytoplasm | 1.1.1.100 | HPN6_RS02080 or HPN6_RS00490 or WP_001160829.1 | -
3-hydroxyacyl-[acyl-carrier-protein] dehydratase (n-C12:0) | (R)-3-Hydroxydodecanoyl-[acyl-carrier protein] → H2O + trans-Dodec-2-enoyl-[acyl-carrier protein] | cytoplasm | 4.2.1.59 | - | -
enoyl-[acyl-carrier-protein] reductase (NADH) (n-C12:0) | H+ + NADH + trans-Dodec-2-enoyl-[acyl-carrier protein] → Dodecanoyl-ACP (n-C12:0ACP) + NAD+ | cytoplasm | 1.3.1.9 | HPN6_RS06230 | -
Fatty acid biosynthesis (n-C18:0) | Acetoacetyl-ACP + 23 H+ + 7 Malonyl-[acyl-carrier protein] + 16 NADPH → 7 acyl carrier protein + 7 CO2 + 8 H2O + 16 NADP+ + Octadecanoyl-ACP (n-C18:0ACP) | cytoplasm | - | - | -
Fatty Acid Synthase Polyunsaturated Fatty Acid Biosynthesis | 3-Oxostearoyl-ACP + H+ + NADPH → 3-Hydroxystearoyl-ACP + NADP+ | cytoplasm | 2.3.1.85 | WP_001160829.1 | -

Genes: HPN6_RS02080, HPN6_RS00490, WP_001160829.1, HPN6_RS06195, HPN6_RS02070, HPN6_RS06230